A KEGG organism pathway
Organism: Metabacillus sp. B2-18 (Prokaryotes > Bacteria > Bacilli > Metabacillus) (part 8 of 8)
Derived from the reference map by orthology, which does not show that the pathway is active here.

Further reactions:
- L-Fuculose 1-phosphate <=> Glycerone phosphate. L-Fuculose 1-phosphate <=> Glycerone phosphate + (S)-Lactaldehyde (R02262, EC 4.1.2.17). Catalysed by L-fuculose-phosphate aldolase: LPC09_16320.
- L-Fucono-1,5-lactone <=> L-Fuconate. L-Fucono-1,5-lactone + H2O <=> L-Fuconate (R10689, EC 3.1.1.120). Catalysed by L-fucono-1,5-lactonase: LPC09_16280.
- 4-Hydroxy-2-oxoglutarate <=> Glyoxylate. 4-Hydroxy-2-oxoglutarate <=> Pyruvate + Glyoxylate (R00470, EC 4.1.3.42). Catalysed by 2-dehydro-3-deoxyphosphogluconate aldolase / (4S)-4-hydroxy-2-oxoglutarate aldolase: LPC09_05940.
- L-Asparagine <=> L-Aspartate. ATP + L-Aspartate + Ammonia <=> AMP + Diphosphate + L-Asparagine (R00483, EC 6.3.1.1). Catalysed by aspartate--ammonia ligase: asnA (LPC09_01970).
- L-Asparagine <=> L-Aspartate. L-Asparagine + H2O <=> L-Aspartate + Ammonia (R00485, EC 3.5.1.1). Catalysed by L-asparaginase: LPC09_16215.
- L-Asparagine <=> L-Aspartate. ATP + L-Aspartate + L-Glutamine + H2O <=> AMP + Diphosphate + L-Asparagine + L-Glutamate (R00578, EC 6.3.5.4). Catalysed by asparagine synthase (glutamine-hydrolysing): asnB (LPC09_04520), LPC09_22645.
- ITP <=> IDP. ITP + H2O <=> IDP + Orthophosphate (R00719, EC 3.6.1.73). Catalysed by inosine/xanthosine triphosphatase: LPC09_19185.
- ITP <=> IMP. ITP + H2O <=> IMP + Diphosphate (R00720, EC 3.6.1.66). Catalysed by XTP/dITP diphosphohydrolase: LPC09_18535.
- ITP <=> IDP. ATP + IDP <=> ADP + ITP (R00722, EC 2.7.4.6). Catalysed by nucleoside-diphosphate kinase: ndk.
- Ethanol <=> Acetaldehyde. Ethanol + NAD+ <=> Acetaldehyde + NADH + H+ (R00754, EC 1.1.1.1). Catalysed by alcohol dehydrogenase: LPC09_13210; S-(hydroxymethyl)glutathione dehydrogenase / alcohol dehydrogenase: LPC09_05120, LPC09_14925; alcohol dehydrogenase, propanol-preferring: adhP.
- D-Ribose <=> D-Ribose 5-phosphate. ATP + D-Ribose <=> ADP + D-Ribose 5-phosphate (R01051, EC 2.7.1.15). Catalysed by ribokinase: rbsK (LPC09_22355).
- ADP-ribose <=> D-Ribose 5-phosphate. ADP-ribose + H2O <=> AMP + D-Ribose 5-phosphate (R01054, EC 3.6.1.13, 3.6.1.-). Catalysed by ADP-ribose diphosphatase: LPC09_16590.
- Butanoylphosphate <=> Butanoyl-CoA. Butanoyl-CoA + Orthophosphate <=> CoA + Butanoylphosphate (R01174, EC 2.3.1.19). Catalysed by phosphate butyryltransferase: yqiS (LPC09_16870).
- O-Acetyl-L-homoserine <=> L-Homocysteine. O-Acetyl-L-homoserine + Hydrogen sulfide <=> L-Homocysteine + Acetate (R01287, EC 2.5.1.49). Catalysed by O-acetylhomoserine (thiol)-lyase: LPC09_20930.
- 2-Oxosuccinamate <=> Oxaloacetate. 2-Oxosuccinamate + H2O <=> Oxaloacetate + Ammonia (R00348, EC 3.5.1.3). Catalysed by omega-amidase: LPC09_07865.
- Acyl-[acyl-carrier protein] <=> trans-2,3-Dehydroacyl-[acyl-carrier protein]. Acyl-[acyl-carrier protein] + NADP+ <=> trans-2,3-Dehydroacyl-[acyl-carrier protein] + NADPH + H+ (R01404, EC 1.3.1.10, 1.3.1.104). Catalysed by enoyl-[acyl-carrier protein] reductase I: fabI; enoyl-[acyl-carrier protein] reductase III: fabL.
- 1,4-beta-D-Xylan <=> D-Xylose. D-Xylose + 1,4-beta-D-Xylan <=> 1,4-beta-D-Xylan + H2O (R01433, EC 3.2.1.37). Catalysed by xylan 1,4-beta-xylosidase: LPC09_03120.
- D-Xylose <=> D-Xylulose (R01432, EC 5.3.1.5). Catalysed by xylose isomerase: xylA.
- Cob(I)alamin <=> Cobamide coenzyme. ATP + Cob(I)alamin <=> Triphosphate + Cobamide coenzyme (R01492, EC 2.5.1.17). Catalysed by cob(I)alamin adenosyltransferase: LPC09_16375; cob(I)alamin adenosyltransferase: cobO.
- Deoxycytidine <=> dCMP. dCMP + H2O <=> Deoxycytidine + Orthophosphate (R01664, EC 3.1.3.5). Catalysed by 5'-nucleotidase: LPC09_14995, LPC09_25110.
- Deoxycytidine <=> dCMP. ATP + Deoxycytidine <=> ADP + dCMP (R01666, EC 2.7.1.74). Catalysed by deoxyadenosine/deoxycytidine kinase: LPC09_00105.
- Butanoylphosphate <=> Butanoic acid. ATP + Butanoic acid <=> ADP + Butanoylphosphate (R01688, EC 2.7.2.7). Catalysed by butyrate kinase: buk (LPC09_16860).
- Butanoic acid <=> Butanoyl-CoA. Butanoyl-CoA + Acetate <=> Butanoic acid + Acetyl-CoA (R01179, EC 2.8.3.8). Catalysed by acetate CoA/acetoacetate CoA-transferase alpha subunit: LPC09_07130; acetate CoA/acetoacetate CoA-transferase beta subunit: LPC09_07135.
- (R)-S-Lactoylglutathione <=> (R)-Lactate. (R)-S-Lactoylglutathione + H2O <=> Glutathione + (R)-Lactate (R01736, EC 3.1.2.6). Catalysed by hydroxyacylglutathione hydrolase: LPC09_17390.
- 2-Keto-D-gluconic acid <=> D-Gluconic acid. D-Gluconic acid + NADP+ <=> 2-Keto-D-gluconic acid + NADPH + H+ (R01739, EC 1.1.1.215). Catalysed by glyoxylate/hydroxypyruvate/2-ketogluconate reductase: LPC09_06775.
- O-Acetyl-L-homoserine <=> L-Homoserine. Acetyl-CoA + L-Homoserine <=> CoA + O-Acetyl-L-homoserine (R01776, EC 2.3.1.31). Catalysed by homoserine O-succinyltransferase/O-acetyltransferase: metA.
- O-Acetyl-L-homoserine <=> L-Homocysteine. O-Acetyl-L-homoserine + Thiosulfate + Thioredoxin + H+ <=> L-Homocysteine + Sulfite + Thioredoxin disulfide + Acetate (R02026). Catalysed by cystathionine gamma-synthase: LPC09_05100; O-acetylhomoserine (thiol)-lyase: LPC09_20930.
- Imidazole-4-acetaldehyde <=> Imidazole-4-acetate. Imidazole-4-acetaldehyde + NAD+ + H2O <=> Imidazole-4-acetate + NADH + H+ (R04065, EC 1.2.1.3). Catalysed by aldehyde dehydrogenase (NAD+): LPC09_11215, LPC09_21425.
- D-Mannitol 1-phosphate <=> D-Fructose 6-phosphate. D-Mannitol 1-phosphate + NAD+ <=> D-Fructose 6-phosphate + NADH + H+ (R00758, EC 1.1.1.17). Catalysed by mannitol-1-phosphate 5-dehydrogenase: LPC09_21995.
- (S)-Lactaldehyde <=> Methylglyoxal. (S)-Lactaldehyde + NADP+ <=> Methylglyoxal + NADPH + H+ (R02260, EC 1.1.1.283). Catalysed by methylglyoxal/glyoxal reductase: LPC09_14710.
- Nicotinamide-beta-riboside <=> Nicotinamide. Nicotinamide-beta-riboside + Orthophosphate <=> Nicotinamide + alpha-D-Ribose 1-phosphate (R02294, EC 2.4.2.1). Catalysed by purine-nucleoside phosphorylase: LPC09_16550, LPC09_23015; purine-nucleoside phosphorylase: deoD.
- Nicotinamide-beta-riboside <=> Nicotinamide D-ribonucleotide. Nicotinamide D-ribonucleotide + H2O <=> Nicotinamide-beta-riboside + Orthophosphate (R02323, EC 3.1.3.5). Catalysed by 5'-nucleotidase: LPC09_14995, LPC09_25110.
- Nicotinamide D-ribonucleotide <=> NAD+. ATP + Nicotinamide D-ribonucleotide <=> Diphosphate + NAD+ (R00137, EC 2.7.7.18). Catalysed by nicotinate-nucleotide adenylyltransferase: LPC09_17860.
- L-Rhamnose <=> L-Rhamnulose (R02437, EC 5.3.1.14). Catalysed by L-rhamnose isomerase: rhaA (LPC09_06090).
- L-Rhamnulose <=> L-Rhamnulose 1-phosphate. ATP + L-Rhamnulose <=> ADP + L-Rhamnulose 1-phosphate (R03014, EC 2.7.1.5). Catalysed by rhamnulokinase: rhaB, LPC09_16315.
- Deoxycytidine <=> Deoxyuridine. Deoxycytidine + H2O <=> Deoxyuridine + Ammonia (R02485, EC 3.5.4.5). Catalysed by cytidine deaminase: LPC09_17685.
- Deoxyuridine <=> dUMP. ATP + Deoxyuridine <=> ADP + dUMP (R02099, EC 2.7.1.21). Catalysed by thymidine kinase: LPC09_24375.
- Deoxyuridine <=> dUMP. dUMP + H2O <=> Deoxyuridine + Orthophosphate (R02102, EC 3.1.3.5). Catalysed by 5'-nucleotidase: LPC09_14995, LPC09_25110.
- Deoxyuridine <=> Uracil. Deoxyuridine + Orthophosphate <=> Uracil + 2-Deoxy-D-ribose 1-phosphate (R02484, EC 2.4.2.2, 2.4.2.1). Catalysed by pyrimidine-nucleoside phosphorylase: LPC09_16545; purine-nucleoside phosphorylase: LPC09_16550, LPC09_23015; purine-nucleoside phosphorylase: deoD.
- (R)-S-Lactoylglutathione <=> Methylglyoxal. (R)-S-Lactoylglutathione <=> Glutathione + Methylglyoxal (R02530, EC 4.4.1.5). Catalysed by lactoylglutathione lyase: LPC09_10910, LPC09_15410.
- Mannitol <=> D-Mannitol 1-phosphate. Protein N(pi)-phospho-L-histidine + Mannitol <=> Protein histidine + D-Mannitol 1-phosphate (R02704, EC 2.7.1.197). Catalysed by mannitol PTS system EIIA component: LPC09_22000; mannitol PTS system EIICBA or EIICB component: LPC09_22010.
- beta-D-Fructose 6-phosphate <=> alpha-D-Glucose 6-phosphate. alpha-D-Glucose 6-phosphate <=> beta-D-Fructose 6-phosphate (R02740, EC 5.3.1.9). Catalysed by glucose-6-phosphate isomerase: LPC09_12190, LPC09_20385.
- 2-Deoxy-D-ribose 1-phosphate <=> 2-Deoxy-D-ribose 5-phosphate (R02749, EC 5.4.2.7). Catalysed by phosphopentomutase: deoB.
- 2-Deoxy-D-ribose 5-phosphate <=> D-Glyceraldehyde 3-phosphate. 2-Deoxy-D-ribose 5-phosphate <=> D-Glyceraldehyde 3-phosphate + Acetaldehyde (R01066, EC 4.1.2.4). Catalysed by deoxyribose-phosphate aldolase: deoC (LPC09_17745).
- 2-Deoxy-D-ribose 5-phosphate <=> Deoxyribose. 2-Deoxy-D-ribose 5-phosphate + ADP <=> Deoxyribose + ATP (R02750, EC 2.7.1.15). Catalysed by ribokinase: rbsK.
- 3-Oxoacyl-[acyl-carrier protein] <=> (3R)-3-Hydroxyacyl-[acyl-carrier protein]. (3R)-3-Hydroxyacyl-[acyl-carrier protein] + NADP+ <=> 3-Oxoacyl-[acyl-carrier protein] + NADPH + H+ (R02767, EC 1.1.1.100). Catalysed by 3-oxoacyl-[acyl-carrier protein] reductase: LPC09_08170, LPC09_08240, fabG, LPC09_10035, LPC09_18915.
- (3R)-3-Hydroxyacyl-[acyl-carrier protein] <=> trans-2,3-Dehydroacyl-[acyl-carrier protein]. (3R)-3-Hydroxyacyl-[acyl-carrier protein] <=> trans-2,3-Dehydroacyl-[acyl-carrier protein] + H2O (R10208, EC 4.2.1.59). Catalysed by 3-hydroxyacyl-[acyl-carrier-protein] dehydratase: fabZ.
- UDP-N-acetylmuramoyl-L-alanine <=> UDP-N-acetylmuramoyl-L-alanyl-D-glutamate. ATP + UDP-N-acetylmuramoyl-L-alanine + D-Glutamate <=> ADP + Orthophosphate + UDP-N-acetylmuramoyl-L-alanyl-D-glutamate (R02783, EC 6.3.2.9). Catalysed by UDP-N-acetylmuramoylalanine--D-glutamate ligase: murD (LPC09_09155).
- UDP-N-acetylmuramoyl-L-alanyl-gamma-D-glutamyl-L-lysine <=> UDPMurNAc(oyl-L-Ala-D-gamma-Glu-L-Lys-D-Ala-D-Ala). ATP + UDP-N-acetylmuramoyl-L-alanyl-gamma-D-glutamyl-L-lysine + D-Alanyl-D-alanine <=> ADP + Orthophosphate + UDPMurNAc(oyl-L-Ala-D-gamma-Glu-L-Lys-D-Ala-D-Ala) (R04573, EC 6.3.2.10). Catalysed by UDP-N-acetylmuramoyl-tripeptide--D-alanyl-D-alanine ligase: LPC09_01130.
- UDPMurNAc(oyl-L-Ala-D-gamma-Glu-L-Lys-D-Ala-D-Ala) <=> MurAc(oyl-L-Ala-D-gamma-Glu-L-Lys-D-Ala-D-Ala)-diphospho-undecaprenol. UDPMurNAc(oyl-L-Ala-D-gamma-Glu-L-Lys-D-Ala-D-Ala) + di-trans,poly-cis-Undecaprenyl phosphate <=> UMP + MurAc(oyl-L-Ala-D-gamma-Glu-L-Lys-D-Ala-D-Ala)-diphospho-undecaprenol (R05629, EC 2.7.8.13). Catalysed by phospho-N-acetylmuramoyl-pentapeptide-transferase: mraY.
- MurAc(oyl-L-Ala-D-gamma-Glu-L-Lys-D-Ala-D-Ala)-diphospho-undecaprenol <=> Undecaprenyl-diphospho-N-acetylmuramoyl-(N-acetylglucosamine)-L-alanyl-gamma-D-glutamyl-L-lysyl-D-alanyl-D-alanine. MurAc(oyl-L-Ala-D-gamma-Glu-L-Lys-D-Ala-D-Ala)-diphospho-undecaprenol + UDP-N-acetyl-alpha-D-glucosamine <=> Undecaprenyl-diphospho-N-acetylmuramoyl-(N-acetylglucosamine)-L-alanyl-gamma-D-glutamyl-L-lysyl-D-alanyl-D-alanine + UDP (R05662, EC 2.4.1.227). Catalysed by UDP-N-acetylglucosamine--N-acetylmuramyl-(pentapeptide) pyrophosphoryl-undecaprenol N-acetylglucosamine transferase: murG.
- XTP <=> Xanthosine 5'-phosphate. XTP + H2O <=> Xanthosine 5'-phosphate + Diphosphate (R02720, EC 3.6.1.66). Catalysed by XTP/dITP diphosphohydrolase: LPC09_18535.
- Pantetheine <=> Pantetheine 4'-phosphate. ATP + Pantetheine <=> ADP + Pantetheine 4'-phosphate (R02971, EC 2.7.1.33). Catalysed by type III pantothenate kinase: LPC09_00415.
- 3-Mercaptolactate <=> Mercaptopyruvate. 3-Mercaptolactate + NAD+ <=> Mercaptopyruvate + NADH + H+ (R03104, EC 1.1.1.27). Catalysed by L-lactate dehydrogenase: LPC09_17455, LPC09_25120.
- UDP-N-acetylmuramoyl-L-alanine <=> UDP-N-acetylmuramate. ATP + UDP-N-acetylmuramate + L-Alanine <=> ADP + Orthophosphate + UDP-N-acetylmuramoyl-L-alanine (R03193, EC 6.3.2.8). Catalysed by UDP-N-acetylmuramate--alanine ligase: murC (LPC09_19125).
- O-Acetyl-L-homoserine <=> L-Cystathionine. O-Acetyl-L-homoserine + L-Cysteine <=> L-Cystathionine + Acetate (R03217, EC 2.5.1.48). Catalysed by cystathionine gamma-synthase: LPC09_05100.
- 4-Trimethylammoniobutanal <=> 4-Trimethylammoniobutanoate. 4-Trimethylammoniobutanal + NAD+ + H2O <=> 4-Trimethylammoniobutanoate + NADH + H+ (R03283, EC 1.2.1.3). Catalysed by aldehyde dehydrogenase (NAD+): LPC09_11215, LPC09_21425.
- 3-Hydroxyphenylacetate <=> 3,4-Dihydroxyphenylacetate. 3-Hydroxyphenylacetate + Oxygen + NADH + H+ <=> 3,4-Dihydroxyphenylacetate + NAD+ + H2O (R03299, EC 1.14.14.9). Catalysed by 4-hydroxyphenylacetate 3-monooxygenase: hpaB; FAD reductase [NAD(P)H]: LPC09_06290.
- 2',3'-Cyclic AMP <=> 3'-AMP. 2',3'-Cyclic AMP + H2O <=> 3'-AMP (R03537, EC 3.1.4.16). Catalysed by 2',3'-cyclic-nucleotide 2'-phosphodiesterase / 3'-nucleotidase: LPC09_25105; 2',3'-cyclic-nucleotide 2'-phosphodiesterase: LPC09_10075.
- 3'-AMP <=> Adenosine. 3'-AMP + H2O <=> Adenosine + Orthophosphate (R01562, EC 3.1.3.6). Catalysed by 2',3'-cyclic-nucleotide 2'-phosphodiesterase / 3'-nucleotidase: LPC09_25105.
- 2',3'-Cyclic UMP <=> 3'-UMP. 2',3'-Cyclic UMP + H2O <=> 3'-UMP (R03538, EC 3.1.4.16). Catalysed by 2',3'-cyclic-nucleotide 2'-phosphodiesterase / 3'-nucleotidase: LPC09_25105; 2',3'-cyclic-nucleotide 2'-phosphodiesterase: LPC09_10075.
- 3'-UMP <=> Uridine. 3'-UMP + H2O <=> Uridine + Orthophosphate (R01877, EC 3.1.3.6). Catalysed by 2',3'-cyclic-nucleotide 2'-phosphodiesterase / 3'-nucleotidase: LPC09_25105.
- Carbamate <=> Carbamoyl phosphate. ATP + Carbamate <=> ADP + Carbamoyl phosphate (R01395, EC 6.3.5.5). Catalysed by carbamoyl-phosphate synthase large subunit: LPC09_04700, carB; carbamoyl-phosphate synthase small subunit: LPC09_04695, LPC09_09305.
- D-Allose 6-phosphate <=> D-Allulose 6-phosphate (R09030, EC 5.3.1.6). Catalysed by ribose 5-phosphate isomerase B: rpiB.
- L-Selenocysteine <=> L-Alanine + Hydrogen selenide. L-Selenocysteine + Reduced acceptor <=> Hydrogen selenide + L-Alanine + Acceptor (R03599, EC 4.4.1.16). Catalysed by cysteine desulfurase / selenocysteine lyase: LPC09_20890.
- Glutaminyl-tRNA <=> L-Glutamine. ATP + L-Glutamine + tRNA(Gln) <=> AMP + Diphosphate + Glutaminyl-tRNA (R03652, EC 6.1.1.18). Catalysed by glutaminyl-tRNA synthetase: LPC09_02270.
- Phylloquinone <=> Phylloquinol. Phylloquinone + NADH + H+ <=> Phylloquinol + NAD+ (R03816, EC 1.6.5.2). Catalysed by NAD(P)H dehydrogenase (quinone): LPC09_03350; NAD(P)H dehydrogenase (quinone): wrbA; NAD(P)H dehydrogenase (quinone): LPC09_05230.
- Glutaminyl-tRNA <=> L-Glutamyl-tRNA(Gln). Glutaminyl-tRNA + L-Glutamate + Orthophosphate + ADP <=> L-Glutamyl-tRNA(Gln) + L-Glutamine + ATP + H2O (R03905, EC 6.3.5.7). Catalysed by aspartyl-tRNA(Asn)/glutamyl-tRNA(Gln) amidotransferase subunit A: gatA (LPC09_01775); aspartyl-tRNA(Asn)/glutamyl-tRNA(Gln) amidotransferase subunit B: gatB (LPC09_01780); aspartyl-tRNA(Asn)/glutamyl-tRNA(Gln) amidotransferase subunit C: gatC (LPC09_01770).
- L-Glutamyl-tRNA(Gln) <=> L-Glutamate. ATP + L-Glutamate + tRNA(Gln) <=> AMP + Diphosphate + L-Glutamyl-tRNA(Gln) (R03651, EC 6.1.1.24). Catalysed by nondiscriminating glutamyl-tRNA synthetase: gltX.
- 2',3'-Cyclic CMP <=> 3'-CMP. 2',3'-Cyclic CMP + H2O <=> 3'-CMP (R03929, EC 3.1.4.16). Catalysed by 2',3'-cyclic-nucleotide 2'-phosphodiesterase / 3'-nucleotidase: LPC09_25105; 2',3'-cyclic-nucleotide 2'-phosphodiesterase: LPC09_10075.
- 3'-CMP <=> Cytidine. 3'-CMP + H2O <=> Cytidine + Orthophosphate (R02370, EC 3.1.3.6). Catalysed by 2',3'-cyclic-nucleotide 2'-phosphodiesterase / 3'-nucleotidase: LPC09_25105.
- alpha-D-Galactosyl-(1->4)-beta-D-galactosyl-(1->4)-beta-D-glucosyl-(1<->1)-ceramide <=> Lactosylceramide. alpha-D-Galactosyl-(1->4)-beta-D-galactosyl-(1->4)-beta-D-glucosyl-(1<->1)-ceramide + H2O <=> D-Galactose + Lactosylceramide (R03618, EC 3.2.1.22). Catalysed by alpha-galactosidase: LPC09_22915; alpha-galactosidase: LPC09_05610.
- 2-Methylbut-2-enoyl-CoA <=> (S)-2-Methylbutanoyl-CoA. (S)-2-Methylbutanoyl-CoA + Acceptor <=> 2-Methylbut-2-enoyl-CoA + Reduced acceptor (R03172, EC 1.3.8.7). Catalysed by acyl-CoA dehydrogenase: LPC09_08195, LPC09_14600.
- 3-(3-Hydroxyphenyl)propanoic acid <=> 3-(2,3-Dihydroxyphenyl)propanoate. 3-(3-Hydroxyphenyl)propanoic acid + Oxygen + NADH + H+ <=> 3-(2,3-Dihydroxyphenyl)propanoate + H2O + NAD+ (R06786, EC 1.14.13.127). Catalysed by 3-(3-hydroxy-phenyl)propionate hydroxylase: LPC09_05735.
- 5-Hydroxyindoleacetaldehyde <=> 5-Hydroxyindoleacetate. 5-Hydroxyindoleacetaldehyde + NAD+ + H2O <=> 5-Hydroxyindoleacetate + H+ + NADH (R04903, EC 1.2.1.3). Catalysed by aldehyde dehydrogenase (NAD+): LPC09_11215, LPC09_21425.
- L-Selenocysteine <=> L-Selenocystathionine. O-Phosphorylhomoserine + L-Selenocysteine <=> L-Selenocystathionine + Orthophosphate (R04944, EC 2.5.1.48). Catalysed by cystathionine gamma-synthase: LPC09_05100.
- L-Selenocystathionine <=> Selenohomocysteine. L-Selenocystathionine + H2O <=> Selenohomocysteine + Ammonia + Pyruvate (R04941, EC 4.4.1.13). Catalysed by cysteine-S-conjugate beta-lyase: metC; cysteine-S-conjugate beta-lyase: LPC09_20435.
- Selenohomocysteine <=> L-Selenomethionine. Selenohomocysteine + 5-Methyltetrahydropteroyltri-L-glutamate <=> L-Selenomethionine + Tetrahydropteroyltri-L-glutamate (R09365, EC 2.1.1.13, 2.1.1.14). Catalysed by 5-methyltetrahydrofolate--homocysteine methyltransferase: metH; 5-methyltetrahydropteroyltriglutamate--homocysteine methyltransferase: metE; methionine synthase / methylenetetrahydrofolate reductase (NADH): LPC09_04605.
- L-Selenomethionine <=> Methaneselenol. L-Selenomethionine + H2O <=> Methaneselenol + Ammonia + 2-Oxobutanoate (R04770, EC 4.4.1.11). Catalysed by methionine-gamma-lyase: megL.
- L-Selenomethionine <=> Selenomethionyl-tRNA(Met). ATP + L-Selenomethionine + tRNA(Met) <=> AMP + Diphosphate + Selenomethionyl-tRNA(Met) (R04773, EC 6.1.1.10). Catalysed by methionyl-tRNA synthetase: metG (LPC09_00245).
- L-Selenocysteine <=> L-Selenocystathionine. O-Succinyl-L-homoserine + L-Selenocysteine <=> L-Selenocystathionine + Succinate (R04946, EC 2.5.1.48). Catalysed by cystathionine gamma-synthase: LPC09_05100.
- 2',3'-Cyclic GMP <=> Guanosine 3'-phosphate. 2',3'-Cyclic GMP + H2O <=> Guanosine 3'-phosphate (R05135, EC 3.1.4.16). Catalysed by 2',3'-cyclic-nucleotide 2'-phosphodiesterase / 3'-nucleotidase: LPC09_25105; 2',3'-cyclic-nucleotide 2'-phosphodiesterase: LPC09_10075.
- Guanosine 3'-phosphate <=> Guanosine. Guanosine 3'-phosphate + H2O <=> Guanosine + Orthophosphate (R02148, EC 3.1.3.6). Catalysed by 2',3'-cyclic-nucleotide 2'-phosphodiesterase / 3'-nucleotidase: LPC09_25105.
- trans-3-Chloroacrylic acid <=> trans-3-Chloroallyl aldehyde. trans-3-Chloroallyl aldehyde + H2O <=> trans-3-Chloroacrylic acid + 2 H+ (R05237, EC 1.2.1.3). Catalysed by aldehyde dehydrogenase (NAD+): LPC09_11215, LPC09_21425.
- trans-3-Chloroallyl aldehyde <=> trans-3-Chloro-2-propene-1-ol. trans-3-Chloro-2-propene-1-ol + NAD+ <=> trans-3-Chloroallyl aldehyde + NADH + H+ (R05233, EC 1.1.1.1). Catalysed by alcohol dehydrogenase: LPC09_13210; S-(hydroxymethyl)glutathione dehydrogenase / alcohol dehydrogenase: LPC09_05120, LPC09_14925; alcohol dehydrogenase, propanol-preferring: adhP.
- cis-3-Chloroacrylic acid <=> cis-3-Chloroallyl aldehyde. cis-3-Chloroallyl aldehyde + H2O <=> cis-3-Chloroacrylic acid + 2 H+ (R05238, EC 1.2.1.3). Catalysed by aldehyde dehydrogenase (NAD+): LPC09_11215, LPC09_21425.
- cis-3-Chloroallyl aldehyde <=> cis-3-Chloro-2-propene-1-ol. cis-3-Chloro-2-propene-1-ol + NAD+ <=> cis-3-Chloroallyl aldehyde + NADH + H+ (R05234, EC 1.1.1.1). Catalysed by alcohol dehydrogenase: LPC09_13210; S-(hydroxymethyl)glutathione dehydrogenase / alcohol dehydrogenase: LPC09_05120, LPC09_14925; alcohol dehydrogenase, propanol-preferring: adhP.
- Chloroacetic acid <=> Chloroacetaldehyde. Chloroacetaldehyde + NAD+ + H2O <=> Chloroacetic acid + NADH + H+ (R05286, EC 1.2.1.3). Catalysed by aldehyde dehydrogenase (NAD+): LPC09_11215, LPC09_21425.
- Chloroacetic acid <=> Glycolate. Chloroacetic acid + H2O <=> Glycolate + Hydrochloric acid (R05287, EC 3.8.1.2). Catalysed by 2-haloacid dehalogenase: LPC09_08105.
- Adipyl-CoA <=> 5-Carboxy-2-pentenoyl-CoA. Adipyl-CoA + FAD <=> 5-Carboxy-2-pentenoyl-CoA + FADH2 (R06943, EC 1.3.99.-). Catalysed by acyl-CoA dehydrogenase: LPC09_14610.
- 4-Chlorocatechol <=> 5-Chloro-2-hydroxymuconic semialdehyde. 4-Chlorocatechol + Oxygen <=> 5-Chloro-2-hydroxymuconic semialdehyde (R05406, EC 1.13.11.2). Catalysed by catechol 2,3-dioxygenase: LPC09_10640.
- D-Sorbitol <=> Sorbitol 6-phosphate. Protein N(pi)-phospho-L-histidine + D-Sorbitol <=> Protein histidine + Sorbitol 6-phosphate (R05820, EC 2.7.1.198). Catalysed by glucitol/sorbitol PTS system EIIA component: LPC09_02210; glucitol/sorbitol PTS system EIIB component: LPC09_02205; glucitol/sorbitol PTS system EIIC component: LPC09_02200.
- Sorbitol 6-phosphate <=> D-Fructose 6-phosphate. Sorbitol 6-phosphate + NAD+ <=> D-Fructose 6-phosphate + NADH + H+ (R07133, EC 1.1.1.140). Catalysed by sorbitol-6-phosphate 2-dehydrogenase: LPC09_02185.
- L-Allothreonine <=> Glycine. L-Allothreonine <=> Glycine + Acetaldehyde (R06171, EC 4.1.2.48). Catalysed by threonine aldolase: LPC09_21575.
- (R)-Lipoate <=> Lipoyl-AMP. ATP + (R)-Lipoate <=> Diphosphate + Lipoyl-AMP (R07770, EC 6.3.1.20). Catalysed by lipoate---protein ligase: LPC09_12835.
- FADH2 <=> FAD. FAD + NADPH + H+ <=> FADH2 + NADP+ (R09520, EC 1.5.1.45). Catalysed by FAD reductase [NAD(P)H]: LPC09_06290.
- FADH2 <=> FAD. FADH2 + NAD+ <=> FAD + NADH + H+ (R09748, EC 1.5.1.45). Catalysed by FAD reductase [NAD(P)H]: LPC09_06290.
- scyllo-Inositol <=> 2,4,6/3,5-Pentahydroxycyclohexanone. scyllo-Inositol + NADP+ <=> 2,4,6/3,5-Pentahydroxycyclohexanone + NADPH + H+ (R09954, EC 1.1.1.-). Catalysed by scyllo-inositol 2-dehydrogenase (NADP+): LPC09_03545.
- Linamarin <=> Acetone cyanohydrin. Linamarin + H2O <=> Acetone cyanohydrin + beta-D-Glucose (R10040, EC 3.2.1.21). Catalysed by beta-glucosidase: LPC09_05655; beta-glucosidase: LPC09_24465.
- (S)-2-Aminobutanoate <=> 2-Oxobutanoate. (S)-2-Aminobutanoate + 2-Oxoglutarate <=> 2-Oxobutanoate + L-Glutamate (R10991, EC 2.6.1.42). Catalysed by branched-chain amino acid aminotransferase: LPC09_14870, ilvE.
- (R)-Lipoate <=> Enzyme N6-(lipoyl)lysine. ATP + (R)-Lipoate + [Lipoyl-carrier protein]-L-lysine <=> Protein N6-(lipoyl)lysine + AMP + Diphosphate (R11143, EC 6.3.1.20). Catalysed by lipoate---protein ligase: LPC09_12835.
- Acyl-[acyl-carrier protein] <=> Acyl phosphate. Acyl-[acyl-carrier protein] + Orthophosphate <=> Acyl phosphate + Acyl-carrier protein (R12240, EC 2.3.1.274). Catalysed by phosphate acyltransferase: plsX (LPC09_09515).
- (R)-Lipoate <=> Lipoylprotein. ATP + (R)-Lipoate + Glycine cleavage system H <=> Lipoylprotein + AMP + Diphosphate (R12433, EC 6.3.1.20). Catalysed by lipoate---protein ligase: LPC09_12835.
- Dihydrolipoate <=> Dihydrolipoyl-AMP. ATP + Dihydrolipoate <=> Dihydrolipoyl-AMP + Diphosphate (R12434). Catalysed by lipoate---protein ligase: LPC09_12835.
- Daidzin <=> Daidzein. Daidzin + H2O <=> Daidzein + beta-D-Glucose (R13051, EC 3.2.1.21). Catalysed by beta-glucosidase: LPC09_05655; beta-glucosidase: LPC09_24465.
- Acyl-[acyl-carrier protein] + Malonyl-[acyl-carrier protein] <=> 3-Oxoacyl-[acyl-carrier protein] + CO2 + Acyl-carrier protein (R02768, EC 2.3.1.179). Catalysed by 3-oxoacyl-[acyl-carrier-protein] synthase II: fabF.

Other genes on the map:
- atpB (LPC09_24200): F0F1 ATP synthase subunit A [K02108]
- atpF (LPC09_24190): F0F1 ATP synthase subunit B [K02109]
- atpE (LPC09_24195): F0F1 ATP synthase subunit C [K02110]
- atpA (LPC09_24180): F0F1 ATP synthase subunit alpha [K02111; EC 7.1.2.2, 7.2.2.1]
- atpD (LPC09_24170): F0F1 ATP synthase subunit beta [K02112; EC 7.1.2.2, 7.2.2.1]
- LPC09_24185: F0F1 ATP synthase subunit delta [K02113]
- LPC09_24165: F0F1 ATP synthase subunit epsilon [K02114]
- LPC09_24175: F0F1 ATP synthase subunit gamma [K02115]
- ctaD (LPC09_08945): cytochrome c oxidase subunit I [K02274; EC 7.1.1.9]
- LPC09_20235: b(o/a)3-type cytochrome-c oxidase subunit 1 [K02274; EC 7.1.1.9]
- coxB (LPC09_08940): cytochrome c oxidase subunit II [K02275; EC 7.1.1.9]
- LPC09_20230: cytochrome c oxidase subunit II [K02275; EC 7.1.1.9]
- ctaE (LPC09_08950): cytochrome c oxidase subunit III [K02276; EC 7.1.1.9]
- ctaF (LPC09_08955): cytochrome c oxidase subunit IVB [K02277; EC 7.1.1.9]
- fucU (LPC09_16285): L-fucose mutarotase [K02431; EC 5.1.3.29]
- nagB (LPC09_04005): glucosamine-6-phosphate deaminase [K02564; EC 3.5.99.6]
- LPC09_19065: penicillin-binding protein [K03693]
- LPC09_20715: NAD(P)/FAD-dependent oxidoreductase [K03885; EC 1.6.5.9]
- LPC09_15995: ubiquinol-cytochrome c reductase iron-sulfur subunit [K03886; EC 7.1.1.8]
- LPC09_26475: Rieske 2Fe-2S domain-containing protein [K03886; EC 7.1.1.8]
- LPC09_15990: cytochrome b6 [K03887; EC 7.1.1.8]
- LPC09_15985: c-type cytochrome [K03888; EC 7.1.1.8]
- LPC09_15880: PBP1A family penicillin-binding protein [K05366; EC 2.4.99.28, 3.4.16.4]
- LPC09_00080: D-alanyl-D-alanine carboxypeptidase [K07258; EC 3.4.16.4]
- LPC09_16420: D-alanyl-D-alanine carboxypeptidase [K07258; EC 3.4.16.4]
- LPC09_16535: D-alanyl-D-alanine carboxypeptidase [K07258; EC 3.4.16.4]
- LPC09_21055: D-alanyl-D-alanine carboxypeptidase [K07258; EC 3.4.16.4]
- dacB (LPC09_14705): D-alanyl-D-alanine carboxypeptidase/D-alanyl-D-alanine-endopeptidase [K07259; EC 3.4.16.4, 3.4.21.-]
- LPC09_15295: M15 family metallopeptidase [K07260; EC 3.4.17.14]
- LPC09_09140: stage V sporulation protein D [K08384]
- LPC09_09135: PASTA domain-containing protein [K08724]
- crtI (LPC09_04540): phytoene desaturase [K10210; EC 1.14.99.44]
- crtI (LPC09_08085): phytoene desaturase [K10210; EC 1.14.99.44]
- LPC09_03930: PBP1A family penicillin-binding protein [K12555; EC 2.4.99.28, 3.4.16.4]
- LPC09_20485: penicillin-binding protein [K18770; EC 2.4.99.28, 3.4.16.4]
- LPC09_24575: PBP1A family penicillin-binding protein [K21464; EC 2.4.99.28, 3.4.16.4]
- LPC09_13740: penicillin-binding protein 2 [K21465]
- LPC09_08185: penicillin-binding protein 2 [K21466]
- asbD (LPC09_22165): petrobactin biosynthesis protein AsbD [K24111]
- LPC09_04495: fumarylacetoacetate hydrolase family protein [K29029; EC 5.3.2.2]

The pathway described above: Metabolic pathways - Metabacillus sp. B2-18
KEGG pathway mebz01100

Modules complete in this genome:
- Lysine biosynthesis, DAP aminotransferase pathway, aspartate => lysine (M00527)
- Valine/isoleucine biosynthesis, pyruvate => valine / 2-oxobutanoate => isoleucine (M00019)
- Serine biosynthesis, glycerate-3P => serine (M00020)
- Cysteine biosynthesis, serine => cysteine (M00021)
- Shikimate pathway, phosphoenolpyruvate + erythrose-4P => chorismate (M00022)
- Riboflavin biosynthesis, plants and bacteria, GTP => riboflavin/FMN/FAD (M00125)
- Tetrahydrofolate biosynthesis, GTP => THF (M00126)
- C10-C20 isoprenoid biosynthesis, bacteria (M00364)
- Histidine biosynthesis, PRPP => histidine (M00026)
- Ornithine biosynthesis, glutamate => ornithine (M00028)
- De novo purine biosynthesis, PRPP + glutamine => IMP (M00048)
- Adenine ribonucleotide biosynthesis, IMP => ADP,ATP (M00049)
- Guanine ribonucleotide biosynthesis, IMP => GDP,GTP (M00050)
- Pyrimidine ribonucleotide biosynthesis, UMP => UDP/UTP,CDP/CTP (M00052)
- Deoxyribonucleotide biosynthesis, ADP/GDP/CDP/UDP => dATP/dGTP/dCTP/dUTP (M00053)
- Methionine salvage pathway (M00034)
- beta-Oxidation, acyl-CoA synthesis (M00086)
- Polyamine biosynthesis, arginine => agmatine => putrescine => spermidine (M00133)
- C1-unit interconversion, prokaryotes (M00140)
- Formaldehyde assimilation, ribulose monophosphate pathway (M00345)
- Histidine degradation, histidine => N-formiminoglutamate => glutamate (M00045)
- Citrate cycle, first carbon oxidation, oxaloacetate => 2-oxoglutarate (M00010)
- Citrate cycle, second carbon oxidation, 2-oxoglutarate => oxaloacetate (M00011)
- Glyoxylate cycle (M00012)
- Glycolysis, core module involving three-carbon compounds (M00002)
- Gluconeogenesis, oxaloacetate => fructose-6P (M00003)
- Pentose phosphate pathway (Pentose phosphate cycle) (M00004)
- PRPP biosynthesis, ribose-5P => PRPP (M00005)
- Pentose phosphate pathway, oxidative phase, glucose-6P => ribulose-5P (M00006)
- Glycolysis (Embden-Meyerhof pathway), glucose => pyruvate (M00001)
- NAD biosynthesis, aspartate => quinolinate => NAD (M00115)
- Menaquinone biosynthesis, chorismate (+ polyprenyl-PP) => menaquinol (M00116)
- Pantothenate biosynthesis, valine/L-aspartate => pantothenate (M00119)
- Lysine biosynthesis, acetyl-DAP pathway, aspartate => lysine (M00525)
- Pentose phosphate pathway, non-oxidative phase, fructose-6P => ribose-5P (M00007)
- Citrate cycle (TCA cycle, Krebs cycle) (M00009)
- Proline biosynthesis, glutamate => proline (M00015)
- Methionine biosynthesis, aspartate => homoserine => methionine (M00017)
- Threonine biosynthesis, aspartate => homoserine => threonine (M00018)
- Coenzyme A biosynthesis, pantothenate => CoA (M00120)
- C5 isoprenoid biosynthesis, non-mevalonate pathway (M00096)
- Assimilatory sulfate reduction, sulfate => H2S (M00176)
- Cytochrome bc1 complex respiratory unit (M00151)
- Cytochrome c oxidase, prokaryotes (M00155)
- UDP-Glc biosynthesis, Glc => UDP-Glc (M00549)
- Glycine cleavage system (M00621)
- Galactose degradation, Leloir pathway, galactose => alpha-D-glucose-1P (M00632)
- Cytochrome aa3-600 menaquinol oxidase (M00416)
- Assimilatory nitrate reduction, nitrate => ammonia (M00531)
- UDP-Gal biosynthesis, Gal => UDP-Gal (M00554)
- Isoleucine biosynthesis, threonine => 2-oxobutanoate => isoleucine (M00570)
- Galacturonate degradation, bacteria, galacturonate => pyruvate + glyceraldehyde-3P (M00631)
- F-type ATPase, prokaryotes and chloroplasts (M00157)
- Phosphate acetyltransferase-acetate kinase pathway, acetyl-CoA => acetate (M00579)
- Leucine biosynthesis, 2-oxoisovalerate => 2-oxoisocaproate (M00432)
- Fatty acid biosynthesis, initiation (M00082)
- Fatty acid biosynthesis, elongation (M00083)
- CAM (Crassulacean acid metabolism), dark (M00168)
- Pyruvate oxidation, pyruvate => acetyl-CoA (M00307)
- beta-Oxidation (M00087)
- Arginine biosynthesis, ornithine => arginine (M00844)
- Siroheme biosynthesis, glutamyl-tRNA => siroheme (M00846)
- Glycogen biosynthesis, glucose-1P => glycogen/starch (M00854)
- Lipoic acid biosynthesis, animals and bacteria, octanoyl-ACP => dihydrolipoyl-H => dihydrolipoyl-E2 (M00883)
- Molybdenum cofactor biosynthesis, GTP => molybdenum cofactor (M00880)
- Proline degradation, proline => glutamate (M00970)
- Proline metabolism (M00972)
- Heme biosynthesis, bacteria, glutamyl-tRNA => coproporphyrin III => heme (M00926)
- UDP-GlcNAc biosynthesis, prokaryotes, Fru-6P => UDP-GlcNAc (M00909)
- Pyridoxal phosphate biosynthesis, R5P + glyceraldehyde-3P + glutamine => pyridoxal-P (M00916)
- Thiamine biosynthesis, prokaryotes, AIR (+ DXP/glycine) => TMP/TPP (M00895)
- UDP-MurNAc biosynthesis, Fru-6P => UDP-MurNAc (M00995)
- PreQ1 biosynthesis, GTP => 7-Aminomethyl-7-deazaguanine (M00988)
- Petrobactin biosynthesis, spermidine => petrobactin (M01060)

Related pathways:
- Glycolysis / Gluconeogenesis; Citrate cycle (TCA cycle); Pentose phosphate pathway; Pentose and glucuronate interconversions; Fructose and mannose metabolism; Galactose metabolism; Ascorbate and aldarate metabolism; Fatty acid biosynthesis; Fatty acid degradation; Steroid biosynthesis; Ubiquinone and other terpenoid-quinone biosynthesis; Oxidative phosphorylation; Arginine biosynthesis; Purine metabolism; Pyrimidine metabolism; Alanine, aspartate and glutamate metabolism; Glycine, serine and threonine metabolism; Monobactam biosynthesis; Cysteine and methionine metabolism; Valine, leucine and isoleucine degradation; Valine, leucine and isoleucine biosynthesis; Lysine biosynthesis; Lysine degradation; Arginine and proline metabolism; Carbapenem biosynthesis; Histidine metabolism; Tyrosine metabolism; Phenylalanine metabolism; Chlorocyclohexane and chlorobenzene degradation; Benzoate degradation; Tryptophan metabolism; Phenylalanine, tyrosine and tryptophan biosynthesis; Novobiocin biosynthesis; Phenazine biosynthesis; beta-Alanine metabolism; Taurine and hypotaurine metabolism; Selenocompound metabolism; Cyanoamino acid metabolism; D-Amino acid metabolism; Glutathione metabolism; Starch and sucrose metabolism; Other glycan degradation; Amino sugar and nucleotide sugar metabolism; Streptomycin biosynthesis; Polyketide sugar unit biosynthesis; Acarbose and validamycin biosynthesis; Lipopolysaccharide biosynthesis; O-Antigen nucleotide sugar biosynthesis; Exopolysaccharide biosynthesis; Peptidoglycan biosynthesis; Teichoic acid biosynthesis; Glycerolipid metabolism; Inositol phosphate metabolism; Glycerophospholipid metabolism; alpha-Linolenic acid metabolism; Sphingolipid metabolism; Pyruvate metabolism; Xylene degradation; Chloroalkane and chloroalkene degradation; Naphthalene degradation; Aminobenzoate degradation; Glyoxylate and dicarboxylate metabolism; Propanoate metabolism; Styrene degradation; Butanoate metabolism; C5-Branched dibasic acid metabolism; One carbon pool by folate; Methane metabolism; Carbon fixation by Calvin cycle; Other carbon fixation pathways; Thiamine metabolism; Riboflavin metabolism; Vitamin B6 metabolism; Nicotinate and nicotinamide metabolism; Pantothenate and CoA biosynthesis; Biotin metabolism; Lipoic acid metabolism; Folate biosynthesis; Atrazine degradation; Porphyrin metabolism; Terpenoid backbone biosynthesis; Carotenoid biosynthesis; Pinene, camphor and geraniol degradation; Sesquiterpenoid and triterpenoid biosynthesis; Nitrogen metabolism; Sulfur metabolism; Degradation of flavonoids; Biosynthesis of various plant secondary metabolites; Biosynthesis of siderophore group nonribosomal peptides
